Pyridoxine (vitamin B6) metabolism in Saccharomyces cerevisiae
Subsystem of S. cerevisiae genome-scale model (bheavner/yeast_models), a genome-scale metabolic model of Saccharomyces cerevisiae. It holds 11 reactions and 3 genes.

1. Pyridoxine kinase, EC 2.7.1.35
   ATP + pyridoxine -> ADP + pyridoxine 5'-phosphate  (cytoplasm)

2. Pyridoxamine 5'-phosphate oxidase, EC 1.4.3.5
   oxygen + pyridoxine 5'-phosphate <-> hydrogen peroxide + pyridoxal 5'-phosphate  (cytoplasm)
   Genes: PDX3 [YBR035C]

3. Pyridoxamine 5'-phosphate oxidase, EC 1.4.3.5
   oxygen + pyridoxine <-> hydrogen peroxide + pyridoxal  (cytoplasm)
   Genes: PDX3 [YBR035C]

4. Pyridoxine kinase, EC 2.7.1.35
   ATP + pyridoxal -> ADP + pyridoxal 5'-phosphate  (cytoplasm)

5. Pyridoxamine 5'-phosphate oxidase, EC 1.4.3.5
   NH3 + oxygen + pyridoxal <-> hydrogen peroxide + pyridoxamine  (cytoplasm)
   Genes: PDX3 [YBR035C]

6. Pyridoxine kinase, EC 2.7.1.35
   ATP + pyridoxamine -> ADP + pyridoxamine 5'-phosphate  (cytoplasm)

7. Pyridoxamine 5'-phosphate oxidase, EC 1.4.3.5
   oxygen + pyridoxamine 5'-phosphate -> hydrogen peroxide + NH3 + pyridoxal 5'-phosphate  (cytoplasm)
   Genes: PDX3 [YBR035C]

8. Pyridoxamine 5'-phosphate oxidase, EC 1.4.3.5
   oxygen + pyridoxamine 5'-phosphate -> hydrogen peroxide + NH3 + pyridoxal 5'-phosphate  (cytoplasm)
   Genes: PDX3 [YBR035C]

9. Hypothetical enzyme, EC 3.1.3.-
   pyridoxamine 5'-phosphate -> phosphate + pyridoxamine  (cytoplasm)

10. Phosphoserine aminotransferase, EC 2.6.1.52
   2-oxo-3-hydroxy-4-phosphobutanoate + L-glutamate <-> 2-oxoglutarate + O-phospho-4-hydroxy-L-threonine  (cytoplasm)
   Genes: SER1 [YOR184W]

11. Threonine synthase, EC 4.2.3.1
   O-phospho-4-hydroxy-L-threonine -> 4-hydroxy-L-threonine + phosphate  (cytoplasm)
   Genes: THR4 [YCR053W]

Genes: PDX3, SER1, THR4